PWY-8443 in Flavonifractor plautii
Subsystem of YL31 (AGStecher/OMM12-Resource), a genome-scale metabolic model of Flavonifractor plautii. It holds 3 reactions and 3 genes.

1. L-serine ammonia-lyase, EC 4.3.1.17, 4.2.1.13
   L-Serine => Pyruvate + NH3  (cytosol)
   Genes: QQR07232_1

2. alanine racemase, EC 5.1.1.10, 5.1.1.1
   L-Alanine <=> D-Alanine  (cytosol)
   Genes: QQR06117_1

3. L-threonine ammonia-lyase (2-oxobutanoate-forming), EC 4.3.1.19, 4.2.1.16
   L-Threonine => NH3 + 2-Oxobutyrate  (cytosol)
   Genes: QQR06722_1

Genes: QQR07232_1, QQR06117_1, QQR06722_1